Organism: Mus musculus
Category: Metabolite Pathway / Metabolic
Propagated by homology from PW025414

Summary:
A triglyceride (TG, triacylglycerol, TAG, or triacylglyceride) is an ester derived from glycerol and three fatty acids. Triglycerides are the main constituents of body fat in humans and other animals, as well as vegetable fat. They are also present in the blood to enable the bidirectional transference of adipose fat and blood glucose from the liver, and are a major component of human skin oils. (Wikipedia) De novo biosynthesis of triglycerides is also known as the phosphatidic acid pathway, and it is mainly associated with the liver and adipose tissue. All membrane-localized enzymes are coloured dark green in the image. First, dihydroxyacetone phosphate (or glycerone phosphate) from glycolysis is used by the cytosolic enzyme glycerol-3-phosphate dehydrogenase [NAD(+)] to synthesize sn-glycerol 3-phosphate. Second, the mitochondrial outer membrane enzyme glycerol-3-phosphate acyltransferase esterifies an acyl-group to the sn-1 position of sn-glycerol 3-phosphate to form 1-acyl-sn-glycerol 3-phosphate (lysophosphatidic acid or LPA). The next three steps are localized to the endoplasmic reticulum membrane. The enzyme 1-acyl-sn-glycerol-3-phosphate acyltransferase converts LPA into phosphatidic acid (1,2-diacyl-sn-glycerol 3-phosphate) by esterifying an acyl-group to the sn-2 position of the glycerol backbone. Next, magnesium-dependent phosphatidate phosphatase catalyzes the conversion of phosphatidic acid into diacylglycerol. Last, the enzyme diacylglycerol O-acyltransferase synthesizes triacylglycerol from diacylglycerol and a fatty acyl-CoA.

Reactions among these elements:
1. Dihydroxyacetone phosphate + NADH => Glycerol 3-phosphate + NAD; enzyme: Glycerol-3-phosphate dehydrogenase [NAD(+)], cytoplasmic (Gpd1)
2. γ-Linolenoyl-CoA + Glycerol 3-phosphate => Coenzyme A + LysoPA(18:3(6Z,9Z,12Z)/0:0); enzyme: Glycerol-3-phosphate acyltransferase (Gpam)
3. LysoPA(18:3(6Z,9Z,12Z)/0:0) + Oleoyl-CoA => Coenzyme A + PA(18:3(6Z,9Z,12Z)/18:1(9Z)); enzyme: 1-Acyl-sn-glycerol-3-phosphate acyltransferase
4. PA(18:3(6Z,9Z,12Z)/18:1(9Z)) + Water => DG(18:3(6Z,9Z,12Z)/18:1(9Z)/0:0) + Phosphate; enzyme: Phosphatidate phosphatase
5. DG(18:3(6Z,9Z,12Z)/18:1(9Z)/0:0) + α-Linolenoyl-CoA => TG(18:3(6Z,9Z,12Z)/18:1(9Z)/18:3(9Z,12Z,15Z)) + Coenzyme A; enzyme: Diacylglycerol O-acyltransferase

Proteins:
Glycerol-3-phosphate dehydrogenase [NAD(+)], cytoplasmic (Gpd1, P13707); Glycerol-3-phosphate dehydrogenase [NAD(+)], cytoplasmic (Gpd1, Q5DTS5); Glycerol-3-phosphate acyltransferase; 1-acyl-sn-glycerol-3-phosphate acyltransferase

Genes in the diagram:
Gpam, Agpat1, Lpin1, Dgat1

Metabolites:
Coenzyme A; DG(18:3(6Z,9Z,12Z)/18:1(9Z)/0:0); Dihydroxyacetone phosphate; Glycerol 3-phosphate; Hydrogen Ion; LysoPA(18:3(6Z,9Z,12Z)/0:0); NAD; NADH; Oleoyl-CoA; PA(18:3(6Z,9Z,12Z)/18:1(9Z)); Phosphate; TG(18:3(6Z,9Z,12Z)/18:1(9Z)/18:3(9Z,12Z,15Z)); Water; α-Linolenoyl-CoA; γ-Linolenoyl-CoA

References:
PMID 3027100, PMID 3755721, PMID 3015943, PMID 1721057, PMID 16682971, PMID 16141072, PMID 9299423, PMID 14656967, PMID 15367102, PMID 11792863, PMID 11138012, PMID 9789033

Pathway: De Novo Triacylglycerol Biosynthesis TG(18:3(6Z,9Z,12Z)/18:1(9Z)/18:3(9Z,12Z,15Z)) (SMP0137758, PW139426)